Reactions with no subsystem in an organism or community that the file does not name (part 40 of 42)
Subsystem of Prokaryote_Universal (emmamglass/reconstructor), a genome-scale metabolic model of an organism or community that the file does not name. It holds 10670 reactions.

reaction | equation | compartment | EC | gene rule | PMID
(2E,6E)-farnesyl-diphosphate diphosphate-lyase (cyclizing, (-)-alpha-isocomene-forming) | Farnesyldiphosphate <-> PPi + H+ + (-)-alpha-Isocomene | cytosol | 4.2.3.136 | - | -
(2E,6E)-farnesyl-diphosphate diphosphate-lyase (cyclizing, (+)-epi-alpha-bisabolol-forming) | H2O + Farnesyldiphosphate -> PPi + H+ + (+)-epi-alpha-Bisabolol | cytosol | 4.2.3.138 | - | -
(2E,6E)-farnesyl-diphosphate diphosphate-lyase (cyclizing, valerena-4,7(11)-diene-forming) | Farnesyldiphosphate -> PPi + H+ + (4S,7R,7aR)-3,7-Dimethyl-4-(2-methylprop-1-en-1-yl)-2,4,5,6,7,7a-hexahydro-1H-indene | cytosol | 4.2.3.139 | - | -
tryprostatin B,NADPH:oxygen oxidoreductase (6-hydroxytryprostatin B-forming) | NADPH + O2 + H+ + (3S,8aS)-3-{[2-(3-methylbut-2-en-1-yl)-1H-indol-3-yl]methyl}hexahydropyrrolo[1,2-a]pyrazine-1,4-dione -> H2O + NADP + (3S,8aS)-3-{[6-hydroxy-2-(3-methylbut-2-en-1-yl)-1H-indol-3-yl]methyl}hexahydropyrrolo[1,2-a]pyrazine-1,4-dione | cytosol | 1.14.13.176 | - | -
cyclo(L-tyrosyl-L-tyrosyl),NADPH:oxygen oxidoreductase (diarylbridge-forming) | NADPH + O2 + H+ + (3S)-cis-3,6-bis-(4-hydroxy-benzyl)-piperazine-2,5-dione <-> 2 H2O + NADP + (1S,14S)-6,9-dihydroxy-15,17-diazatetracyclo[12.2.2.1(3,7).1(8,12)]icosa-3(20),4,6,8(19),9,11-hexaene-16,18-dione | cytosol | 1.14.21.9 | - | -
ATP:ATP adenylyltransferase (cyclizing) | 2 ATP <-> 2 PPi + 2 H+ + 3',3'-c-di-AMP | cytosol | 2.7.7.85 | - | -
rxn45621_c | H2O + 3',3'-c-di-AMP <-> H+ + 5'-O-phosphonoadenylyl-(3'->5')-adenosine | cytosol | 3.1.4.f | - | -
rxn44366_c | H2O + 5'-O-phosphonoadenylyl-(3'->5')-adenosine <-> 2 AMP + H+ | cytosol | 3.1.4.g | - | -
tryprostatin A,NADPH:oxygen oxidoreductase | NADPH + O2 + H+ + (3S,8aS)-3-{[6-methoxy-2-(3-methylbut-2-en-1-yl)-1H-indol-3-yl]methyl}hexahydropyrrolo[1,2-a]pyrazine-1,4-dione -> 2 H2O + NADP + (5aS,12S,14aS)-9-methoxy-12-(2-methylprop-1-en-1-yl)-1,2,3,5a,6,11,12,14a-octahydro-5H,14H-pyrrolo[1'',2'':4',5']pyrazino[1',2':1,6]pyrido[3,4-b]indole-5,14-dione | cytosol | 1.14.21.10 | - | -
fumitremorgin C,NADPH:oxygen oxidoreductase (12alpha,13alpha-dihydroxyfumitremorgin C-forming) | 2 NADPH + 2 O2 + 2 H+ + (5aS,12S,14aS)-9-methoxy-12-(2-methylprop-1-en-1-yl)-1,2,3,5a,6,11,12,14a-octahydro-5H,14H-pyrrolo[1'',2'':4',5']pyrazino[1',2':1,6]pyrido[3,4-b]indole-5,14-dione -> 2 H2O + 2 NADP + (5aR,6S,12S,14aS)-5a,6-dihydroxy-9-methoxy-12-(2-methylprop-1-en-1-yl)-1,2,3,5a,6,11,12,14a-octahydro-5H,14H-pyrrolo[1'',2'':4',5']pyrazino[1',2':1,6]pyrido[3,4-b]indole-5,14-dione | cytosol | 1.14.13.177 | - | -
3alpha-hydroxysteroid:NAD+ 3-oxidoreductase | NAD + 3alpha-Hydroxysteroid <-> NADH + H+ + 3-Oxosteroid | cytosol | 1.1.1.357 | - | -
3alpha-hydroxysteroid:NADP+ 3-oxidoreductase | NADP + 3alpha-Hydroxysteroid <-> NADPH + H+ + 3-Oxosteroid | cytosol | - | - | -
UDP-alpha-D-glucose:N-acetyl-alpha-D-glucosaminyl-diphospho-ditrans,octacis-undecaprenol beta-1,3-glucosyltransferase | UDP-glucose + Undecaprenyl diphospho N-acetyl-glucosamine <-> UDP + 2-acetamido-2-deoxy-3-O-beta-D-glucoopyranosyl-1-O-{[({[(2Z,6Z,10Z,14Z,18Z,22Z,26Z,30Z,34E,38E)-3,7,11,15,19,23,27,31,35,39,43-undecamethyltetratetraconta-2,6,10,14,18,22,26,30,34,38,42-undecaen-1-yl]oxy}phosphinato)oxy]phosphinato}-alpha-D-glucopyranose | cytosol | 2.4.1.305 | - | -
ATP:GTP adenylyltransferase (cyclizing) | ATP + GTP <-> 2 PPi + 2 H+ + 2',3'-cGAMP | cytosol | 2.7.7.86 | - | -
rxn45277_c | pppGp(2'-5')A <-> PPi + H+ + 2',3'-cGAMP | cytosol | - | - | -
CDP-2,3-bis-(O-phytanyl)-sn-glycerol:1L-myo-inositol 1-phosphate 1-sn-archaetidyltransferase | Inositol 3-phosphate + CDP-2,3-bis-(O-phytanyl)-sn-glycerol -> CMP + H+ + 1-Archaetidyl-1D-myo-inositol 3-phosphate | cytosol | 2.7.8.39 | - | -
2-amino-4,5-dihydroxy-6-oxo-7-(phosphonooxy)heptanoate hydro-lyase (cyclizing, 3-amino-4-hydroxybenzoate-forming) | 2-Amino-4,5-dihydroxy-6-one-heptanoic acid-7-phosphate -> 2 H2O + Phosphate + H+ + 3,4-AHBA | cytosol | 4.1.99.20 | - | -
(2E,6E)-farnesyl-diphosphate diphosphate-lyase (kunzeaol forming) | H2O + Farnesyldiphosphate -> PPi + H+ + (1R,2E,6E,10R)-10-isopropyl-3,7-dimethylcyclodeca-2,6-dien-1-ol | cytosol | 4.2.3.143 | - | -
6-tuliposide-A D-glucose-lyase (tulipalin A forming) | 6-O-(4-Hydroxy-2-methylenebutanoyl)-D-glucose -> D-Glucose + 2-Methylenebutanolactone | cytosol | 4.2.99.22 | - | -
NADPH:oxygen oxidoreductase (H2O-forming) | 2 NADPH + O2 + 2 H+ -> 2 H2O + 2 NADP | cytosol | - | - | -
dTDP-alpha-D-fucopyranose furanomutase | dTDP-D-fucose <-> dTDP-alpha-D-Fucf(2-) | cytosol | 5.4.99.59 | - | -
dammarenediol-II,NADPH:O2 oxidoreductase (12beta-hydroxylating) | NADPH + O2 + H+ + (20S)-Dammar-24-ene-3beta,20-diol -> H2O + NADP + (20S)-protopanaxadiol | cytosol | 1.14.13.183 | - | -
4-O-(beta-L-arabinofuranosyl-(1->2)-beta-L-arabinofuranosyl-(1->2)-beta-L-arabinofuranosyl)-(2S,4S)-4-hydroxyproline beta-L-arabinofuranosyl-(1->2)-beta-L-arabinofuranose hydrolase | H2O + (2S,4S)-4-{[beta-L-arabinofuranosyl-(1->2)-beta-L-arabinofuranosyl-(1->2)-beta-L-arabinofuranosyl]oxy}pyrrolidinium-2-carboxylate <-> 2-O-beta-L-arabinofuranosyl-beta-L-arabinofuranose + (2S,4S)-4-(beta-L-arabinofuranosyloxy)pyrrolidinium-2-carboxylate | cytosol | 3.2.1.187 | - | -
anthraniloyl-CoA:3-oxodecanoate C-anthraniloyltransferase (decarboxylating) | H+ + Anthranilyl-CoA + 3-Oxodecanoate -> H2O + CoA + CO2 + 2-Heptyl-4(1H)-quinolone | cytosol | 2.3.1.230 | - | -
4-hydroxy-2,5-dimethylfuran-3(2H)-one:NAD+ oxidoreductase | NADH + H+ + (2E)-ethylidene-4-hydroxy-5-methyl-3(2H)-furanone -> NAD + 2,5-Dimethyl-3-hydroxy-4-oxo-4,5-dihydrofuran | cytosol | 1.3.1.105 | - | -
UDP-alpha-D-glucose:vancomycin aglycone 48-O-beta-glucosyltransferase | UDP-glucose + (1S,2R,18R,19R,22S,25R,28R,40S)-22-(2-amino-2-oxoethyl)-5,15-dichloro-2,18,32,35,37-pentahydroxy-19-{[(2R)-4-methyl-2-(methylazaniumyl)pentanoyl]amino}-48-oxido-20,23,26,42,44-pentaoxo-7,13-dioxa-21,24,27,41,43-pentaazaoctacyclo[26.14.2.2(3,6).2(14,17).1(8,12).1(29,33).0(10,25).0(34,39)]pentaconta-3,5,8(48),9,11,14,16,29(45),30,32,34,36,38,46,49-pentadecaene-40-carboxylate <-> UDP + Desvancosaminyl-vancomycin | cytosol | 2.4.1.310 | - | -
UDP-N-acetyl-alpha-D-glucosamine:alpha-D-mannosyl-threonyl-[protein] 4-beta-N-acetyl-D-glucosaminyltransferase | UDP-N-acetylglucosamine + 3-O-(alpha-D-Mannosyl)-L-threonyl-[protein] <-> UDP + 3-O-(N-acetyl-beta-D-glucosaminyl-(1->4)-alpha-D-mannosyl)-L-threonyl-[protein] | cytosol | 2.4.1.312 | - | -
UDP-glucose:ginsenoside-Rd beta-1,6-glucosyltransferase | UDP-glucose + Ginsenoside Rd <-> UDP + Ginsenoside Rb1 | cytosol | 2.4.1.314 | - | -
Narbomycin,Nadph:Oxygen Oxidoreductase (Pikromycin-Forming) | NADPH + O2 + H+ + Narbomycin -> H2O + NADP + (3R,5R,6S,7S,9R,11E,13R,14S)-14-[(1R)-1-hydroxyethyl]-3,5,7,9,13-pentamethyl-2,4,10-trioxo-1-oxacyclotetradec-11-en-6-yl 3,4,6-trideoxy-3-(dimethylazaniumyl)-beta-D-xylo-hexopyranoside | cytosol | - | - | -
Narbomycin,Nadph:Oxygen Oxidoreductase (Pikromycin-Forming) | 2 NADPH + 2 O2 + 2 H+ + Narbomycin -> 2 H2O + 2 NADP + (3R,5R,6S,7S,9R,11E,13S,14R)-13-hydroxy-14-[(1R)-1-hydroxyethyl]-3,5,7,9,13-pentamethyl-2,4,10-trioxooxacyclotetradec-11-en-6-yl 3,4,6-trideoxy-3-(dimethylazaniumyl)-beta-D-xylo-hexopyranoside | cytosol | - | - | -
10-Deoxymethymycin,Nadph:Oxygen Oxidoreductase (Pikromycin-Forming) | 2 NADPH + 2 O2 + 2 H+ + YC-17 -> 2 H2O + 2 NADP + (3R,4S,5S,7R,9E,11R,12S)-11-hydroxy-12-[(1R)-1-hydroxyethyl]-3,5,7,11-tetramethyl-2,8-dioxooxacyclododec-9-en-4-yl 3,4,6-trideoxy-3-(dimethylazaniumyl)-beta-D-xylo-hexopyranoside | cytosol | - | - | -
NADH:oxygen oxidoreductase (H2O2-forming, epimerising) | O2 + H+ + alpha-NADH -> NAD + H2O2 | cytosol | 1.6.3.5 | - | -
NADPH:oxygen oxidoreductase (H2O2-forming, epimerising) | O2 + H+ + alpha-NADPH -> NADP + H2O2 | cytosol | - | - | -
L-threonylcarbamoyladenylate:adenine in tRNA N6-L-threonylcarbamoyltransferase | tRNA adenine + (L-threonylcarbamoyl)adenylate <-> AMP + H+ + N6-L-Threonylcarbamoyladenine in tRNA | cytosol | 2.6.99.4 | - | -
ATP:alpha-D-Man-(1->2)-alpha-D-Man-(1->2)-alpha-D-Man-(1->3)-alpha-D-Man-(1->3)-[alpha-D-Man-(1->2)-alpha-D-Man-(1->2)-alpha-D-Man-(1->3)-alpha-D-Man-(1->3)]n-alpha-D-Man-(1->3)-alpha-D-Man-(1->3)-alpha-D-GlcNAc-diphospho-ditrans,octacis-undecaprenol 3-phosphotransferase | ATP + alpha-D-Man-(1->2)-alpha-D-Man-(1->2)-alpha-D-Man-(1->3)-alpha-D-Man-(1->3)-[alpha-D-Man-(1->2)-alpha-D-Man-(1->2)-alpha-D-Man-(1->3)-alpha-D-Man-(1->3)]n-alpha-D-Man-(1->3)-alpha-D-Man-(1->3)-alpha-D-GlcNAc-diphospho-ditrans,octacis-undecaprenol <-> ADP + H+ + 3-O-Phospho-alpha-D-Man-(1->2)-alpha-D-Man-(1->2)-alpha-D-Man-(1->3)-alpha-D-Man-(1->3)-[alpha-D-Man-(1->2)-alpha-D-Man-(1->2)-alpha-D-Man-(1->3)-alpha-D-Man-(1->3)]n-alpha-D-Man-(1->3)-alpha-D-Man-(1->3)-alpha-D-GlcNAc-diphospho-ditrans,octacis-undecaprenol | cytosol | 2.7.1.181 | - | -
Dtdp-Beta-L-Evernosamine,Nadph:Oxygen Oxidoreductase (N-Hydroxylating) | 2 NADPH + 2 O2 + H+ + dTDP-3-amino-2,3,6-trideoxy-3-C-methyl-4-O-methyl-beta-L-arabino-hexopyranose <-> 3 H2O + 2 NADP + dTDP-2,3,6-trideoxy-3-C-methyl-4-O-methyl-3-nitroso-beta-L-arabino-hexopyranose | cytosol | 1.14.13.187 | - | -
(2E,6E)-Farnesyl-Diphosphate Diphosphate-Lyase (Alpha-Longipinene-Forming) | Farnesyldiphosphate <-> PPi + H+ + (+)-alpha-Longipinene | cytosol | - | - | -
miltiradiene,NADPH:oxygen oxidoreductase (ferruginol forming) | 2 NADPH + 2 O2 + 2 H+ + Miltiradiene -> 3 H2O + 2 NADP + Ferruginol | cytosol | 1.14.13.190 | - | -
(R)-2-methylpyrrolidine:NADP+ 2-oxidoreductase | NADP + (2R)-2-methylpyrrolidinium <-> NADPH + H+ + 2-MPN | cytosol | 1.5.1.48 | - | -
(3S)-3-amino-3-(3-chloro-4-hydroxyphenyl)propanoyl-[peptidyl-carrier protein SgcC2],FADH2:oxygen oxidoreductase (5-hydroxylating) | O2 + FADH2 + (3S)-3-Amino-3-(3-chloro-4-hydroxyphenyl)propanoyl-[peptidyl-carrier protein SgcC2] <-> H2O + FAD + 3-Amino-3-(5-chloro-3,4-dihydroxyphenyl)propanoyl-[pcp] | cytosol | 1.14.14.15 | - | -
rxn40488_c | NADH + O2 + H+ + 4-bromodiphenyl ether <-> NAD + 4-bromo-2,3-dihydrodiol-diphenyl ether | cytosol | 1.14.12.18 | - | -
rxn46467_c | NAD + 4-bromo-2,3-dihydrodiol-diphenyl ether <-> NADH + H+ + 4-bromo-2,3-dihydroxydiphenyl ether | cytosol | - | - | -
rxn42954_c | O2 + 4-bromo-2,3-dihydroxydiphenyl ether -> H+ + (2Z,4E)-2-hydroxy-6-oxo-(4-bromophenoxy)-hexa-2,4-dienoate | cytosol | - | - | -
rxn48015_c | (2Z,4E)-2-hydroxy-6-oxo-(4-bromophenoxy)-hexa-2,4-dienoate -> 4-Bromophenol + 2-pyrone-6-carboxylate | cytosol | - | - | -
rxn40515_c | Charged-PHE-tRNAs + Charged-TYR-tRNAs <-> 2 H+ + PHE-tRNAs + TYR-tRNAs + cyclo(L-phenylalanyl-L-tyrosyl) | cytosol | 2.3.2.21 | - | -
rxn42100_c | Charged-LEU-tRNAs + Charged-PHE-tRNAs <-> 2 H+ + LEU-tRNAs + PHE-tRNAs + (3S,6S)-3-(2-Methylpropyl)-6-(phenylmethyl)-2,5-piperazinedione | cytosol | 2.3.2.20 | - | -
rxn42859_c | Charged-PHE-tRNAs + (2S)-5-{[amino(iminio)methyl]amino}-2-ammoniopentanoyl <-> H+ + PHE-tRNAs + L-phenylalanyl-L-arginyl-Protein | cytosol | - | - | -
rxn44917_c | Charged-PHE-tRNAs + (2S)-2,6-diammoniohexanoyl <-> H+ + PHE-tRNAs + L-phenylalanyl-L-lysyl-Protein | cytosol | - | - | -
cyclo(L-leucyl-L-phenylalanyl):oxygen oxidoreductase | O2 + (3S,6S)-3-(2-Methylpropyl)-6-(phenylmethyl)-2,5-piperazinedione -> H2O2 + (3Z,6S)-3-Benzylidene-6-(2-methylpropyl)piperazine-2,5-dione | cytosol | 1.3.3.13 | - | -
cyclo[(Z)-alpha,beta-didehydrophenylalanyl-L-leucyl]:oxygen oxidoreductase | O2 + (3Z,6S)-3-Benzylidene-6-(2-methylpropyl)piperazine-2,5-dione <-> H2O2 + (3Z,6Z)-3-Benzylidene-6-(2-methylpropylidene)piperazine-2,5-dione | cytosol | - | - | -
Cyclo(L-Leucyl-L-Phenylalanyl):Oxygen Oxidoreductase | 2 O2 + (3S,6S)-3-(2-Methylpropyl)-6-(phenylmethyl)-2,5-piperazinedione <-> 2 H2O2 + (3Z,6Z)-3-Benzylidene-6-(2-methylpropylidene)piperazine-2,5-dione | cytosol | 1.3.3.13 | - | -
rxn48564_c | O2 + cyclo[(Z)-alpha,beta-didehydrophenylalanyl-L-leucyl] <-> H2O2 + (3Z,6Z)-3-Benzylidene-6-(2-methylpropylidene)piperazine-2,5-dione | cytosol | - | - | -
rxn42134_c | O2 + (3S,6S)-3-(2-Methylpropyl)-6-(phenylmethyl)-2,5-piperazinedione -> H2O2 + cyclo[(Z)-alpha,beta-didehydrophenylalanyl-L-leucyl] | cytosol | - | - | -
rxn45976_c | H2O + D-tyrosyl-tRNA(Tyr) <-> H+ + D-Tyrosine + TYR-tRNAs | cytosol | - | - | -
rxn40518_c | H2O + 3-Hydroxybenzoyl-CoA -> CoA + H+ + 3-Hydroxybenzoate | cytosol | 3.1.2.- | - | -
rxn40545_c | O2 + 2,3-dihydroxy-4-toluate -> H+ + 2-hydroxy-3-carboxy-6-oxo-hepta-2,4-dienoate | cytosol | 1.13.11.M5 | - | -
rxn48316_c | H+ + 2-hydroxy-3-carboxy-6-oxo-hepta-2,4-dienoate -> CO2 + 2-hydroxy-6-oxohepta-2,4-dienoate | cytosol | - | - | -
rxn40553_c | 2 H2O + O2 + 2 H2O2 + 4 Mn2+ <-> 8 H+ + 4 Manganese(IV) oxide | cytosol | 1.11.1.M1 | - | -
rxn46745_c | 4 H2O + 2 O2 + 4 Mn2+ <-> 8 H+ + 4 Manganese(IV) oxide | cytosol | 1.16.3.3 | - | -
rxn40560_c | O2 + 2 4-hydroxy-3,5-dimethoxybenzaldehyde azine <-> 2 H2O + 2 TMAMQ | cytosol | 1.10.3.- | - | -
rxn40564_c | ATP + CoA + VLCFA <-> PPi + AMP + H+ + VERY-LONG-CHAIN-FATTY-ACYL-COA | cytosol | 6.2.1.3 | - | -
rxn40575_c | Betonicine <-> (+)-turicine | cytosol | 5.1.1.22 | - | -
dihydrouridine synthase | NADP + a tRNA containing 5,6-dihydrouridine <-> NADPH + H+ + a tRNA containing uridine | cytosol | 1.1.1.- | - | -
rxn40628_c | O2 + 8'-Apo-beta-caroten-8'-al -> 13'-apo-beta-carotenone + (2E,4E,6E,8E)-2,6-dimethyldeca-2,4,6,8-tetraenedial | cytosol | 1.13.11.82 | - | -
rxn40639_c | NADPH + O2 + 1-Hydroxy-2-oxolimonenes -> H2O + NADP + 3-Isopropenyl-6-oxoheptanoates | cytosol | - | - | -
rxn40647_c | GTP + Kanamycin A <-> GDP + H+ + kanamycin A 2''-phosphate | cytosol | 2.7.1.190 | - | -
rxn40650_c | H+ + (4E,9R,11R)-9,11-dihydroxy-2,4-dimethyl-3-oxotriacont-4-enoate -> CO2 + (4E)-9,11-dihydroxy-4-methyl-triacont-4-en-3-one | cytosol | 4.1.1.M4 | - | -
rxn41890_c | NADP + 9,11-dihydroxy-4-methyl-triacontan-3-one <-> NADPH + H+ + (4E)-9,11-dihydroxy-4-methyl-triacont-4-en-3-one | cytosol | - | - | -
rxn40676_c | H2O + Farnesyldiphosphate -> PPi + H+ + 2-[(2S,4aR,8aR)-4a,8-dimethyl-1,2,3,4,4a,5,6,8a-octahydronaphthalen-2-yl]propan-2-ol | cytosol | 4.2.3.169 | - | -
rxn40680_c | D-Idose <-> aldehydo-D-idose | cytosol | - | - | -
rxn40683_c | Octopamine -> H2O + H+ + 4-[(Z)-2-aminoethenyl]phenol | cytosol | - | - | -
rxn47506_c | H+ + 4-[(Z)-2-aminoethenyl]phenol -> 4-(2-iminoethyl)phenol | cytosol | - | - | -
rxn40732_c | NADP + Cholate <-> NADPH + H+ + (5beta,7alpha,12alpha)-7,12-dihydroxy-3-oxocholan-24-oate | cytosol | 1.1.1.392 | - | -
rxn42013_c | NADP + (3beta,5beta,7alpha,12alpha)-3,7,12-trihydroxycholan-24-oate <-> NADPH + H+ + (5beta,7alpha,12alpha)-7,12-dihydroxy-3-oxocholan-24-oate | cytosol | - | - | -
rxn40741_c | O-Succinyl-L-homoserine -> Succinate + H+ + 2-Aminobut-2-enoate | cytosol | - | - | -
rxn40749_c | UDP-glucose + 2-Hydroxyflavanones <-> UDP + 3-C-gluc-tautomer-2-hydroxyflavanones | cytosol | 2.4.1.dc | - | -
rxn42457_c | UDP-glucose + Open-tautomer-2-hydroxyflavanones <-> UDP + 3-C-gluc-tautomer-2-hydroxyflavanones | cytosol | - | - | -
rxn45868_c | 3-C-gluc-tautomer-2-hydroxyflavanones <-> H2O + H+ + 8-C-glucosyl-flavone | cytosol | - | - | -
rxn47662_c | 3-C-gluc-tautomer-2-hydroxyflavanones <-> H2O + H+ + CPD-20048 | cytosol | - | - | -
rxn40753_c | NADH <-> 1,6-dihydro-beta-NAD | cytosol | - | - | -
rxn48038_c | O2 + H+ + 1,6-dihydro-beta-NAD -> NAD + H2O2 | cytosol | - | - | -
rxn40756_c | H2O + 1-O-phosphonato-D-glucopyranose -> Phosphate + D-Glucose | cytosol | - | - | -
rxn40764_c | (2E,8E,10E,12E,14E,16E,18E,20E,22E,24E,26E,28E,34E)-2,8,12,16,21,25,29,35-octamethyl-5,32-di(prop-1-en-2-yl)hexatriaconta-2,8,10,12,14,16,18,20,22,24,26,28,34-tridecaene-1,36-diol <-> sarprenoxanthin | cytosol | 5.5.1.- | - | -
rxn40777_c | Undecaprenyl diphospho N-acetyl-glucosamine + UDP-D-galactopyranose <-> UDP + beta-D-Gal-(1->4)-alpha-D-GlcNAc-PP-undecaprenol | cytosol | 2.4.1.304 | - | -
rxn40780_c | H2O + 4,5,6-trihydroxy-3-oxo-1,4,6-cycloheptatriene-1-carboxylate -> CO2 + puberulate | cytosol | 4.1.1.60 | - | -
rxn40821_c | H2O + 2-sulfanyl-3,4-dihydropyrimidin-4-one -> H+ + Uracil + H2S | cytosol | 3.13.1.M4 | - | -
rxn40851_c | ATP + 1-(ribosyl)-5-aminoimidazole -> ADP + H+ + AIR | cytosol | 2.7.1.bl | - | -
4-amino-2-methyl-5-phosphomethylpyrimidine synthetase | H2O + NAD + AIR -> NADH + 2 Formate + 3 H+ + 4-Amino-5-phosphomethyl-2-methylpyrimidine | cytosol | - | - | -
4-amino-5-hydroxymethyl-2-methylpyrimidine synthetase | 2 H+ + AIR -> Phosphate + Glycolaldehyde + Toxopyrimidine | cytosol | - | - | -
phosphoribosylaminoimidazole carboxylase (ATP-dependent) | H2O + ATP + CO2 + AIR -> ADP + Phosphate + 2 H+ + 5'-Phosphoribosyl-4-carboxy-5-aminoimidazole | cytosol | - | - | -
4-amino-2-methyl-5-phosphomethylpyrimidine synthetase | H2O + AIR -> 2 Formate + 4 H+ + 4-Amino-5-phosphomethyl-2-methylpyrimidine | cytosol | - | - | -
phosphoribosylaminoimidazole carboxylase, atpase subunit | H2O + ATP + CO2 + AIR -> ADP + Phosphate + 3 H+ + 5-phosphoribosyl-5-carboxyaminoimidazole | cytosol | - | - | -
rxn40869_c | 2-[({[4-({1-[5-(4-methoxyphenyl)-1,3,4-oxadiazole-2-yl}oxy)phenyl]methyl}(methyl)amino)methyl]-2-methylpropane-1,3-diol -> H2O + {[4-({1-[5-(4-methoxyphenyl)-1,3,4-oxadiazole-2-carbonyl]azetidin-3-yl}oxy)phenyl]methyl}(methyl)[(3-methyloxetan-3-yl)methyl]amine | cytosol | 3.3.2.9 | - | -
rxn40895_c | H2O + (2R)-2-azaniumyl-3-(ethylsulfanyl)propanoate -> NH3 + Pyruvate + 1-ethanethiol | cytosol | 4.4.1.13 | - | -
rxn40900_c | H2O + [(3S,4R)-4-(octanoyl)-5-oxooxolan-3-yl]methyl phosphate <-> Phosphate + (4R)-4-(hydroxymethyl)-3-octanoyloxolan-2-one | cytosol | - | - | -
rxn41708_c | NADP + (3R,4R)-4-(hydroxymethyl)-3-[(1R)-1-hydroxyoctyl]oxolan-2-one <-> NADPH + H+ + (4R)-4-(hydroxymethyl)-3-octanoyloxolan-2-one | cytosol | 1.1.1.eb | - | -
rxn40924_c | UDP-glucose + CPD-19786 <-> UDP + 2-acylphloroglucinol-2-glucosides | cytosol | 2.4.1.358 | - | -
rxn40972_c | 2 UDP-D-galacto-1,4-furanose + 6-deoxy-alpha-L-mannopyranosyl-(1->3)-2-acetamido-1-O-{[({[(2Z,6Z,10Z,14Z,18Z,22Z,26Z,30Z,34E)-3,7,11,15,19,23,27,31,35,39-decamethyltetraconta-2,6,10,14,18,22,26,30,34,38-decaen-1-yl]oxy}phosphinato)oxy]phosphinato}-2-deoxy-alpha-D-glucopyranose <-> 2 UDP + beta-D-Galf-(1->5)-beta-D-Galf-Rha-GlcNAc-P-P-C50 | cytosol | 2.4.1.287 | - | -
rxn40977_c | UDP-N-acetylglucosamine + UDP-D-galactopyranose -> H+ + UMP + UDP-N-acetyl-6-(D-galactose-1-phospho)-D-glucosamine | cytosol | 2.7.8.18 | - | -
rxn40979_c | 4,4'-diaponeurosporen-1,1-diol -> H2O + (2E,4E,6E,8E,10E,12E,14E,16E,18E)-2,6,10,15,19,23-hexamethyltetracosa-2,4,6,8,10,12,14,16,18,22-decaenal | cytosol | - | - | -
rxn40999_c | H2O + NAD + Syringaldehyde <-> NADH + 2 H+ + Syringic acid | cytosol | - | - | -
rxn41014_c | H2O + Farnesyldiphosphate <-> PPi + H+ + (+)-hedycaryol | cytosol | 4.2.3.174 | - | -
rxn41026_c | UDP-D-galacto-1,4-furanose + O-galactofuranose-Mannose2-Glycans <-> UDP + O-galactofuranose2-Mannose2-Glycans | cytosol | 2.4.1.M27 | - | -
rxn41034_c | 8 NADPH + 12 H+ + 4 D-methylmalonyl-CoA + Long-Chain-Acyl-ACPs <-> 4 H2O + 8 NADP + 4 CoA + 4 CO2 + Tetramethylated-mycocerosyl-MAS | cytosol | 2.3.1.111 | - | -
rxn41045_c | (2R,4S,5R)-2,4,5-trihydroxyhexanal <-> 3,6-dideoxy-D-ribo-hexose | cytosol | - | - | -
rxn41050_c | H2O + a partially deacetylated poly-beta-1,6-N-acetyl-D-glucosamine I <-> a partially deacetylated poly-beta-1,6-N-acetyl-D-glucosamine (fragment 1) + a partially deacetylated poly-beta-1,6-N-acetyl-D-glucosamine (fragment 2) | cytosol | - | - | -
rxn41053_c | PPi + Purine-Ribonucleosides <-> Phosphate + H+ + 5'-Phosphomononucleotide | cytosol | 2.7.1.143 | - | -
rxn41069_c | ATP + GTP -> PPi + H+ + pppGp(2'-5')A | cytosol | - | - | -
rxn41085_c | NADPH + O2 + H+ + 1,1-dimethyl-1-propanol -> 2 H2O + NADP + 1,1-Dimethyl-2-propen-1-ol | cytosol | 1.14.19.48 | - | -
rxn41103_c | H2O + Protein-C-terminal-L-glutamine <-> NH3 + a [protein] C-terminal L-glutamate | cytosol | 3.5.1.43 | - | -
rxn41126_c | GTP + netilmicin -> GDP + H+ + netilmycin 2''-phosphate | cytosol | - | - | -
rxn41140_c | (3S,4R)-3-(2-hydroxy-4-methoxyphenyl)-3,4-dihydro-2H-chromene-4,7-diol -> H2O + (+)-Medicarpin | cytosol | 4.2.1.139 | - | -
rxn41184_c | H2O + O2 + H+ + L-Dopa -> CO2 + NH3 + H2O2 + Protocatechuatealdehyde | cytosol | 4.1.1.107 | - | -
rxn41186_c | (2S,2'S)-2,2'-[(3E,7E,11E,15E)-3,7,12,16-tetramethyloctadeca-3,7,11,15-tetraene-1,18-diyl]bis(3,3-dimethyloxirane) -> (21S)-21,22-epoxypolypoda-8(26)-13,17-trien-3beta-ol | cytosol | 5.4.99.65 | - | -
rxn43526_c | (21S)-21,22-epoxypolypoda-8(26)-13,17-trien-3beta-ol -> (+)-alpha-onocerin | cytosol | 5.4.99.66 | - | -
rxn41189_c | H2O + Cellulose-D-glucono-1-5-lactone <-> H+ + Cellulose-D-Gluconate | cytosol | - | - | -
rxn41236_c | NADPH + O2 + H+ + 1,1-dimethyl-1-propanol -> H2O + NADP + 2-methyl-1,2-butanediol | cytosol | 1.14.13.M41 | - | -
rxn46274_c | NAD + 2-methyl-1,2-butanediol <-> NADH + H+ + 2-hydroxy-2-methyl-butanal | cytosol | - | - | -
rxn47733_c | H2O + NAD + 2-hydroxy-2-methyl-butanal <-> NADH + 2 H+ + 2-hydroxy-2-methylbutanoate | cytosol | - | - | -
rxn41283_c | ATP + (2R,3S)-2-dodecyl-3-hydroxyhexadecanoate -> PPi + AMP + H+ + 3-dodecyl-4-tridecyloxetan-2-one | cytosol | 6.1.3.1 | - | -
rxn47196_c | 3-dodecyl-4-tridecyloxetan-2-one -> CO2 + (13Z)-heptacos-13-ene | cytosol | - | - | -
rxn41288_c | H+ + (3R,5R)-7-[(1S,2S,4aR,6R,8aS)-2,6-dimethyl-1,2,4a,5,6,7,8,8a-octahydronaphthalen-1-yl]-3,5-dihydroxyheptanoate <-> H2O + Dihydromonacolin L | cytosol | - | - | -
rxn41299_c | Cyanuric acid -> H+ + isocyanurate | cytosol | - | - | -
rxn41314_c | H2O + 2 ATP + Pre-tRNA-3-prime-half-molecules + Pre-tRNA-5-prime-half-molecules <-> ADP + PPi + AMP + 3 H+ + 2'-phospho-[ligated tRNA] | cytosol | 6.5.1.M3 | - | -
rxn41316_c | D-tagatofuranose <-> D-Tagatose | cytosol | - | - | -
rxn41339_c | 3,6-dideoxy-L-arabino-hexose <-> aldehydo-3,6-dideoxy-L-arabino-hexose | cytosol | - | - | -
rxn41349_c | O2 + Torulene -> H2O + 4-ketotorulene | cytosol | - | - | -
rxn41351_c | NADPH + O2 + H+ + 4-Coumaroyl-CoA -> H2O + NADP + Caffeoyl-CoA | cytosol | - | - | -
rxn41353_c | 5'-O-{[({[(1R,2S,3R,4R,5S,6S)-2,3,4,5,6-pentahydroxycyclohexyl]oxy}phosphinato)oxy]phosphinato}cytidine + 1-2-Dialkylglycerols <-> CMP + H+ + Dialkylglycerophosphoinositols | cytosol | - | - | -
rxn41378_c | AZD1979 oxetane hydrolysis product -> H2O + (3-(4-((2-oxa-6-azaspiro[3.3]heptan-6-yl)methyl)phenoxy)azetidin-1-yl)(5-(4-methoxyphenyl)-1,3,4-oxadiazol-2-yl)methanone | cytosol | - | - | -
rxn41396_c | NADP + 5,5'-dimethoxylariciresinol <-> NADPH + H+ + Syringaresinol | cytosol | 1.23.1.- | - | -
rxn41424_c | H2O + 7-methyl-GTP -> PPi + 2 H+ + 7-Methylguanosine 5'-phosphate | cytosol | - | - | -
rxn41432_c | Farnesyldiphosphate -> PPi + H+ + (4aR,8aS)-4a-methyl-1-methylidene-7-(propan-2-ylidene)decahydronaphthalene | cytosol | 4.2.3.181 | - | -
rxn41443_c | (+)-cis,trans-nepetalactol <-> cis-trans-iridodial | cytosol | - | - | -
rxn41446_c | NADPH + O2 + H+ + Tetracenomycin A2 -> H2O + NADP + 4-hydroxytetracenomycin A2 | cytosol | - | - | -
rxn43623_c | O2 + 4-hydroxytetracenomycin A2 <-> H2O + tetracenomycin A2 epoxyquinone | cytosol | - | - | -
rxn45873_c | H2O + tetracenomycin A2 epoxyquinone <-> 4-dehydro-tetracenomycin C | cytosol | - | - | -
rxn48499_c | NADPH + H+ + 4-dehydro-tetracenomycin C <-> NADP + Tetracenomycin C | cytosol | - | - | -
rxn41447_c | GDP-L-Fuc + a type 5 histo-blood group antigen precursor disaccharide <-> GDP + Type-5-H-Antigen | cytosol | - | - | -
rxn41510_c | O2 + 2 Menadiol -> 2 H2O + 2 Menadione | cytosol | - | - | -
rxn41523_c | GTP + arbekacin <-> GDP + H+ + arbekacin 2''-phosphate | cytosol | - | - | -
rxn41534_c | NAD + (2S,3R)-2,3-dihydroxy-4-(phosphonatooxy)butanoate -> NADH + CO2 + Glycerone-phosphate | cytosol | 1.1.1.408 | - | -
rxn41578_c | PROPIONAMIDE <-> H2O + propionitrile | cytosol | - | - | -
rxn41600_c | NADPH + O2 + H+ + GAR 936 -> H2O + NADP + 11-hydroxytigecycline | cytosol | 1.14.13.231 | - | -
rxn41619_c | H2O + (2E,6E,10E,14E)-geranylfarnesol -> 17(E)-cheilanthenediol | cytosol | - | - | -
rxn41645_c | H2O + CPD-538 -> H+ + Phosphoethanolamine + (L) or (D)-serine | cytosol | 3.1.4.13 | - | -
rxn41646_c | NADPH + O2 + H+ + 1-methyl-1-propanol -> 2 H2O + NADP + 1-buten-3-ol | cytosol | - | - | -
rxn41662_c | H2O + 2'-Deoxy-3'-adenosine monophosphate -> Phosphate + Deoxyadenosine | cytosol | 3.1.3.34 | - | -
rxn41720_c | H+ + Chenodiol + UDP-D-galactopyranose <-> UDP + beta-D-galactosyl-chenodeoxycholate | cytosol | 2.4.1.M19 | - | -
rxn41737_c | 2 Emodin <-> 2 H2O + 2 H+ + Hypericin | cytosol | - | - | -
rxn41779_c | CmaA-L-allo-isoleucine <-> CmaD-L-allo-isoleucine | cytosol | 2.3.2.28 | - | -
rxn41788_c | H2O + Pseudouridine 5'-phosphate -> Phosphate + Pseudouridine | cytosol | 3.1.3.96 | - | -
rxn41801_c | NAD + (4R,6R)-actinol <-> NADH + H+ + (-)-(6R)-2,2,6-trimethyl-1,4-cyclohexandione | cytosol | 1.1.1.M48 | - | -
rxn41817_c | H2O + Farnesyldiphosphate -> PPi + H+ + 10beta-cadin-4-en-10-ol | cytosol | 4.2.3.173 | - | -
rxn41834_c | NADPH + O2 + H+ + tirandamycin C -> H2O + NADP + tirandamycin F | cytosol | 1.14.13.M8 | - | -
rxn47636_c | NADPH + O2 + H+ + tirandamycin F <-> H2O + NADP + tirandamycin E | cytosol | 1.14.13.M7 | - | -
rxn41855_c | S-ubiquitinyl-UCP-E2-L-cysteine <-> S-ubiquitinyl-UCP-RBR-E3-L-cysteine | cytosol | - | - | -
rxn41858_c | ATP + MAPKK-L-serine-or-L-threonine <-> ADP + H+ + MAPKK-Ser-or-Thr-phosphate | cytosol | 2.7.11.25 | - | -
rxn41873_c | NAD + 3-Ethylmalate <-> NADH + H+ + 3-ethyl-2-oxosuccinate | cytosol | - | - | -
rxn43937_c | H+ + 3-ethyl-2-oxosuccinate -> CO2 + 2-Oxovalerate | cytosol | - | - | -
rxn41883_c | NADP + [(3S,4R)-4-(6-methyloctanoyl)-5-oxooxolan-3-yl]methyl phosphate <-> NADPH + H+ + [4-(6-methyloctanoyl)-5-oxo-2H-furan-3-yl]methyl phosphate | cytosol | - | - | -
rxn47274_c | 2-oxo-3-(phosphooxy)propyl 8-methyl-3-oxodecanoate <-> H2O + [4-(6-methyloctanoyl)-5-oxo-2H-furan-3-yl]methyl phosphate | cytosol | - | - | -
rxn41903_c | H2O + Farnesyldiphosphate <-> PPi + H+ + (-)-10-epicubebol | cytosol | 4.2.3.175 | - | -
rxn41908_c | an unsaturated pectate trisaccharide -> 5-Dehydro-4-deoxy-D-glucuronate + 4-(4-Deoxy-alpha-D-gluc-4-enuronosyl)-D-galacturonate | cytosol | 4.2.2.9 | - | -
rxn41962_c | 8(S)-HPETE -> (5Z,11Z,14Z)-(8S,9S,10R)-10-hydroxy-8,9-epoxyicosa-5,11,14-trienoate | cytosol | - | - | -
rxn41976_c | H2O + 12alpha-hydroxy-3-oxochol-4-en-24-oyl-CoA -> CoA + H+ + 12-alpha-hydroxy-3 oxochol-4-enoate | cytosol | - | - | -
rxn41979_c | beta-D-galactofuranose <-> D-Allose | cytosol | - | - | -
rxn41982_c | GDP-L-Fuc + CPD-19517 <-> GDP + NeuNAca2->3Galbetal->4GlcNAcbeta1->3Galbetal->4[Fuca(l->3)GlcNAc]-R | cytosol | 2.4.1.152 | - | -
rxn46684_c | GDP-L-Fuc + NeuNAca2->3Galbetal->4GlcNAcbeta1->3Galbetal->4[Fuca(l->3)GlcNAc]-R <-> GDP + Difucosyl-sialyl-Lewis-X | cytosol | - | - | -
13(S)-hydroperoxylinolenate reductase | NADPH + H+ + 13(S)-HPOT -> H2O + NADP + 13(S)-HOT | cytosol | - | - | -
rxn42012_c | H2O + Benzo[a]pyrene-4,5-oxide <-> (4R,5R)-benzo[a]pyrene-trans-4,5-dihydrodiol | cytosol | - | - | -
rxn42017_c | UDP-xylose + Anthocyanidin-3-O-beta-D-glucosides <-> UDP + Anthocyanidin-3-O-sambubiosides | cytosol | 2.4.2.51 | - | -
rxn42020_c | ATP + (2R,3S)-2-hexyl-3-hydroxydecanoate -> PPi + AMP + H+ + 3-hexyl-4-septyloxetan-2-one | cytosol | - | - | -
rxn46749_c | 3-hexyl-4-septyloxetan-2-one -> CO2 + (7Z)-pentadec-7-ene | cytosol | - | - | -
rxn42028_c | NADP + 4-methyl-triacontane-3,9,11-triol <-> NADPH + H+ + 9,11-dihydroxy-4-methyl-triacontan-3-one | cytosol | - | - | -
rxn42047_c | H2O + Farnesyldiphosphate -> PPi + H+ + (+)-isoafricanol | cytosol | 4.2.3.157 | - | -
rxn42049_c | 2-hydroxy-2-(1H-indol-3-yl)acetonitrile <-> H2O + dehydro(indole-3-yl)acetonitrile | cytosol | - | - | -
rxn42059_c | H2O + Lovastatin <-> H+ + (3R,5R)-7-[(1S,2S,6R,8S,8aR)-2,6-dimethyl-8-{[(2S)-2-methylbutanoyl]oxy}-1,2,6,7,8,8a-hexahydronaphthalen-1-yl]-3,5-dihydroxyheptanoate | cytosol | - | - | -
rxn42074_c | tert-butoxymethanol -> Formaldehyde + (CH3)3C-OH | cytosol | - | - | -
rxn42079_c | NADH + O2 + H+ + n-pentane -> H2O + NAD + (2R)-2-pentanol | cytosol | 1.14.18.3 | - | -
rxn42182_c | NADP + (9Z)-18-hydroxyoctadec-9-enoyl-CoA <-> NADPH + H+ + 18-oxo-9Z-octadec-9-enoyl-CoA | cytosol | - | - | -
rxn48109_c | H2O + NADP + 18-oxo-9Z-octadec-9-enoyl-CoA <-> NADPH + 2 H+ + 18-carboxyl oleoyl-CoA | cytosol | - | - | -
rxn42183_c | ATP + UDP-MurNAc + L-Ala-gamma-D-Glu-DAP-D-Ala -> ADP + Phosphate + H+ + UDP-N-acetylmuramoyl-L-Ala-D-gamma-Glu-6-carboxy-L-Lys-D-Ala | cytosol | - | - | -
rxn42212_c | 2 H2O + CDPglycerol -> Phosphate + 2 H+ + Glycerol-3-phosphate + Cytidine | cytosol | - | - | -
rxn42222_c | GDP-6-deoxy-4-keto-D-arabino-heptose <-> GDP-6-deoxy-4-keto-L-xylo-heptose | cytosol | - | - | -
rxn44731_c | NADPH + H+ + GDP-6-deoxy-4-keto-L-xylo-heptose <-> NADP + GDP-6-deoxy-L-gluco-heptose | cytosol | - | - | -
rxn48103_c | GDP-6-deoxy-4-keto-L-ribo-heptose <-> GDP-6-deoxy-4-keto-L-xylo-heptose | cytosol | - | - | -
rxn42303_c | 4,4-dihydroxy-4,4'-diapolycopene <-> H2O + (2E,4E,6E,8E,10E,12E,14E,16E,18E,20E)-2,6,10,15,19,23-hexamethyltetracosa-2,4,6,8,10,12,14,16,18,20,22-undecaenal | cytosol | - | - | -
rxn42328_c | H2O + 2 NAD + (2S)-2-azaniumyl-5-({(2R)-1-[(carboxylatomethyl)amino]-3-[(1-hydroxy-2-methylbut-3-en-2-yl)sulfanyl]-1-oxopropan-2-yl}amino)-5-oxopentanoate <-> 2 NADH + 3 H+ + (2S)-2-azaniumyl-5-({(2R)-3-[(2-carboxylatobut-3-en-2-yl)sulfanyl]-1-[(carboxylatomethyl)amino]-1-oxopropan-2-yl}amino)-5-oxopentanoate | cytosol | 1.1.1.398 | - | -
rxn42345_c | H2O + a 5'-(N7-methyl 5'-triphosphoguanosine)-(ribonucleotide)-[mRNA] <-> H+ + 7-Methylguanosine 5'-diphosphate + 5-P-purine-mRNAs | cytosol | 3.6.1.62 | - | -
R09878 | H2O + 7-Methylguanosine 5'-diphosphate -> Phosphate + 2 H+ + 7-Methylguanosine 5'-phosphate | cytosol | 3.6.1.59 | - | -
rxn42379_c | H2O + 2 NAD + 2-hydroxyethyl-CoM <-> 2 NADH + 3 H+ + 2-carboxyethyl-CoM | cytosol | 1.1.1.M24 | - | -
rxn42383_c | ATP + Acarbose <-> ADP + H+ + 4,6-dideoxy-4-({(1S,4R,5S,6S)-4,5,6-trihydroxy-3-[(phosphonatooxy)methyl]cyclohex-2-en-1-yl}azaniumyl)-alpha-D-glucopyranosyl-(1->4)-alpha-D-glucopyranosyl-(1->4)-D-glucopyranose | cytosol | 2.7.1.187 | - | -
rxn42427_c | H2O + two linked disacharide pentapeptide murein units (uncrosslinked, middle of chain) <-> L-Ala-D-Glu-meso-A2pm-D-Ala-D-Ala + a peptidoglycan dimer with pentapeptide stem (meso-diaminopimelate containing) | cytosol | - | - | -
rxn42443_c | 3 NADP + Bacterio-chlorophyll b <-> 3 NADPH + 5 H+ + geranylgeranyl bacteriochlorophyllide b | cytosol | - | - | -
rxn42468_c | NADP + 1-(long-chain acyl)-sn-glycerol 3-phosphate <-> NADPH + H+ + CPD-415 | cytosol | - | - | -
rxn42481_c | O2 + 2,3-dihydroxy-4-anisate -> H+ + 2-hydroxy-3-carboxy-6-methoxy-hexa-2,4-dienoate | cytosol | - | - | -
rxn45714_c | H+ + 2-hydroxy-3-carboxy-6-methoxy-hexa-2,4-dienoate -> CO2 + 2-hydroxy-6-methoxy-hexa-2,4-dienoate | cytosol | 4.1.1.M8 | - | -
rxn42583_c | 3 CPD-18714 <-> 3,6,6'-tris-(hydroxy)phthioceranyl-2-palmitoyl(stearoyl)-2'-sulfo-alpha-alpha-trehalose + 2 2'-palmitoyl/stearoyl-2-O-sulfo-alpha,alpha-trehalose | cytosol | - | - | -
rxn42695_c | H2O + Farnesyldiphosphate -> PPi + H+ + (+)-(2S,3R,9R)-pristinol | cytosol | 4.2.3.182 | - | -
rxn42704_c | NADP + CoA + Long-Chain-Aldehydes <-> NADPH + H+ + Long-Chain-Acyl-CoAs | cytosol | 1.2.1.50 | - | -
rxn42715_c | H2O + 4,8,12,16,20-pentamethylheptacosanoyl-CoA <-> CoA + (4S,8S,12S,16S,20S)-4,8,12,16,20-pentamethylheptacosan-1-ol | cytosol | 3.1.2.M2 | - | -
rxn47254_c | ATP + (4S,8S,12S,16S,20S)-4,8,12,16,20-pentamethylheptacosan-1-ol -> ADP + H+ + C32-phosphomycoketide | cytosol | - | - | -
rxn42730_c | 4,4-dihydroxy-all-trans-beta-carotene -> H2O + Echinenone | cytosol | - | - | -
rxn42756_c | GTP + Gentamicin A -> GDP + H+ + gentamicin A (2'')-phosphate | cytosol | - | - | -
rxn42770_c | 3,4',4'-trihydroxy-4-keto-beta,beta-carotene -> H2O + Adonirubin | cytosol | - | - | -
rxn42776_c | ATP + D-tagatofuranose <-> ADP + H+ + D-Tagatose 6-phosphate | cytosol | 2.7.1.101 | - | -
Phosphofructokinase | ATP + H+ + D-Tagatose 6-phosphate <-> ADP + D-Tagatose 1,6-biphosphate | cytosol | 2.7.1.11 | - | -
rxn42779_c | H2O + (2E,6E,10E,14E)-geranylfarnesol -> scalarane-17alpha-19-diol | cytosol | - | - | -
rxn42802_c | ATP + CoA + 2,4,6-trimethyl-tetracosanoate -> PPi + AMP + H+ + 2,4,6-trimethyl-tetracosyl-CoA | cytosol | 6.2.1.M2 | - | -
rxn42803_c | (5Z)-3,8-dioxooct-5-enoyl-CoA -> H2O + 2-hydroxycyclohepta-1,4,6-triene-1-carboxyl-CoA | cytosol | - | - | -
rxn45018_c | H2O + 2-hydroxycyclohepta-1,4,6-triene-1-carboxyl-CoA -> CoA + H+ + 2-hydroxycyclohepta-1,4,6-triene-1-carboxylate | cytosol | - | - | -
rxn42812_c | H2O + Farnesyldiphosphate <-> PPi + H+ + (+)-4-epicubebol | cytosol | 4.2.3.170 | - | -
rxn42851_c | 13(S)-HPOT <-> H2O + (11Z)-etherolenate | cytosol | 4.2.1.M21 | - | -
rxn42852_c | NADH + O2 + H+ + E-but-2-ene -> H2O + NAD + E-2R,3R-epoxybutane | cytosol | - | - | -
rxn42872_c | (+)-dehydrodiconiferyl acid gem-diol -> H2O + (+)-DCA-CL | cytosol | - | - | -
rxn42907_c | NADP + 2-Hydroxypropiophenone <-> NADPH + H+ + Pyruvophenone | cytosol | 1.1.1.320 | - | -
rxn42923_c | H2O + A-5-prime-PP-5-prime-RNA-DNA <-> AMP + 2 H+ + 5-Prime-Phosphate-Terminated-RNA-DNAs | cytosol | 3.1.11.7 | - | -
rxn42953_c | NH3 + 2-keto-3-deoxygluconate -> H2O + (4S,5R)-4,5,6-trihydroxy-2-iminohexanoate | cytosol | - | - | -
rxn42980_c | Colitose <-> 3,6-dideoxy-L-xylo-hexose | cytosol | - | - | -
rxn43055_c | ATP + L-Valine + 3-({[(2R,3R)-3-carbamoyloxiran-2-yl]carbonyl}amino)-L-alanine -> ADP + Phosphate + H+ + 3-({[(2R,3R)-3-carbamoyloxiran-2-yl]carbonyl}amino)-L-alanyl-L-valine | cytosol | - | - | -
rxn43063_c | H2O + Dactinomycin <-> H+ + Actinomycinic monolactone | cytosol | 3.1.1.39 | - | -
rxn43118_c | 3 NADPH + O2 + 4 H+ + 3,5,7,9,11,13,15,17,19-nonaoxohenicosanoate -> 5 H2O + 3 NADP + CO2 + homo-UWM6 | cytosol | - | - | -
rxn46641_c | homo-UWM6 <-> H2O + 2,3-dehydro-homo-UWM6 | cytosol | - | - | -
rxn43133_c | NAD + 3-(7'-Methylthio)heptylmalate -> NADH + CO2 + 10-Methylthio-2-decanoic acid | cytosol | - | - | -
rxn43156_c | H2O + ATP + 3-[(4-methylpiperazin-1-yl)iminomethyl]rifamycin -> Phosphate + AMP + 2 H+ + 21-phosphorifampicin | cytosol | 2.7.9.6 | - | -
rxn43167_c | H2O + D-Tryptophanyl-tRNA-Trp <-> H+ + D-Tryptophan + TRP-tRNAs | cytosol | 3.1.1.96 | - | -
D-tryptophan:oxygen 2,3-oxidoreductase (decyclizing) | O2 + D-Tryptophan -> N-Formyl-D-kynurenine | cytosol | 1.13.11.52 | - | -
Indoleamine 2,3-Dioxygenase | O2 + D-Tryptophan -> N-Formylkynurenine | cytosol | 1.13.11.52 | - | -
rxn43172_c | 2-Ketoglucose -> 2-Dehydro-D-glucose | cytosol | - | - | -
rxn43181_c | NAD + 3beta-Hydroxy-5alpha-pregnane-20-one <-> NADH + H+ + 5alpha-Pregnane-3,20-dione | cytosol | - | - | -
rxn43198_c | NADPH + O2 + H+ + tirandamycin A -> H2O + NADP + tirandamycin B | cytosol | 1.14.13.M9 | - | -
rxn43202_c | UDP-glucose + Anthocyanidin-coum-rham-D-glucosides <-> UDP + an anthocyanidin 3-O-(4-coumaroyl)-rutinoside 5-O-glucoside | cytosol | 2.4.1.296 | - | -
rxn43242_c | GDP-L-Fuc + a beta-D-galactosyl-(1->3)-N-acetyl-beta-D-galactosaminyl derivative <-> GDP + Type-4-H-Antigen | cytosol | - | - | -
rxn43253_c | NAD + 3-(5'-Methylthio)pentylmalate -> NADH + CO2 + 8-Methylthio-2-octanoic acid | cytosol | - | - | -
rxn43258_c | H2O + S. cerevisiae mannan (simplified) <-> 3-O-(alpha-D-mannopyranosyl)-alpha-D-mannopyranoside + Branched-truncated-alpha-1-6-mannans | cytosol | 3.2.1.198 | - | -
Udp-D-Xylose:3-O-Alpha-D-Mannopyranosyl-Alpha-D-Mannopyranose Xylosylphosphotransferase | UDP-xylose + 3-O-(alpha-D-mannopyranosyl)-alpha-D-mannopyranoside -> H+ + UMP + 3-O-(6-O-alpha-D-Xylosylphospho-alpha-D-mannopyranosyl)-alpha-D-mannopyranose | cytosol | 2.7.8.32 | - | -
rxn43276_c | Sinapoyl-CoA + 16-Hydroxypalmitate -> CoA + (E)-16-(3-(4-hydroxy-3,5-dimethoxyphenyl)acryloyloxy)hexadecanoic acid | cytosol | - | - | -
rxn43291_c | H2O + 5-hydroxybenzimidazole ribotide phosphate <-> Phosphate + (2S,3R,4S,5R)-2-(5-hydroxy-1,3-benzodiazol-1-yl)-5-(hydroxymethyl)oxolane-3,4-diol | cytosol | - | - | -
rxn43298_c | 4',4'-dihydroxyechinenone -> H2O + Canthaxanthin | cytosol | - | - | -
canthaxanthin hydroxylase | 2 NADH + 2 O2 + 2 H+ + Canthaxanthin -> 2 H2O + 2 NAD + 2,2'-dihydroxycanthaxanthin | cytosol | - | - | -
rxn43307_c | NADP + Flavan-4-ols <-> NADPH + H+ + 2,3-dihydro-2-phenyl-4H-1-benzopyran-4-one | cytosol | - | - | -
rxn43313_c | NADPH + O2 + Amphetamine -> H2O + NADP + N-(1-phenylpropan-2-yl)hydroxylamine | cytosol | - | - | -
rxn44658_c | NADPH + O2 + H+ + N-(1-phenylpropan-2-yl)hydroxylamine -> 2 H2O + NADP + (E)-N-(1-phenylpropan-2-ylidene)hydroxylamine | cytosol | - | - | -
rxn43326_c | UDP-glucose + 1,1'-bis-valienamine <-> UDP + validienamycin | cytosol | - | - | -
rxn43356_c | Copalyl diphosphate <-> PPi + H+ + ent-atiserene | cytosol | 4.2.3.185 | - | -
rxn43360_c | H2O + Cyclic-2-3-Ribonucleoside-Monophosphates <-> H+ + 3-Phosphomonucleotides | cytosol | 3.1.4.16 | - | -